One subsystem of Oxford Tomato Core Model (nadinetoepfer/mmon-gcm), a genome-scale metabolic model of an organism or community that the file does not name: 4 reactions.

reaction | equation | compartment | EC | gene rule | PMID
RXN-7978:NIL | CPD1F-130 + 2 H+ + 2 Reduced_ferredoxins + OXYGEN-MOLECULE → CPD1F-131 + H2O + 2 Oxidized_ferredoxins | plastid | 1.14.13.90 | - | -
RXN-7979:NIL | OXYGEN-MOLECULE + 2 H+ + 2 Reduced_ferredoxins + CPD1F-131 → 2 Oxidized_ferredoxins + H2O + CPD1F-133 | plastid | 1.14.13.90 | - | -
RXN-7984:NIL | L-Ascorbate + CPD1F-133 → H2O + CPD1F-131 + L-DEHYDRO-ASCORBATE | plastid | 1.10.99.3 | - | -
RXN-7985:NIL | L-Ascorbate + CPD1F-131 → H2O + CPD1F-130 + L-DEHYDRO-ASCORBATE | plastid | 1.10.99.3 | - | -

Subsystem: antheraxanthin and violaxanthin biosynthesis